One subsystem of Escherichia_albertii_Metacyc (JunGeng/Microbiota-D3), a genome-scale metabolic model of Escherichia albertii: 4 reactions and 8 genes.

reaction | equation | compartment | EC | gene rule | PMID
branched-chain-amino-acid aminotransferase;isoleucine transaminase;L-isoleucine:2-oxoglutarate aminotransferase | 2-oxoglutarate + L-isoleucine <=> (S)-3-methyl-2-oxopentanoate + L-glutamate | system | 2.6.1.42 | WP_000208522.1 | -
(S)-2-aceto-2-hydroxybutanoate synthase;acetohydroxybutanoate synthase;pyruvate:2-oxobutanoate acetaldehydetransferase (decarboxylating) | 2-oxobutanoate + H+ + pyruvate => (S)-2-aceto-2-hydroxybutanoate + CO2 | system | 2.2.1.6 | WP_000983255.1 or ilvN or ilvN or WP_044708252.1 or WP_113622960.1 or WP_113623030.1 | -
(R)-2,3-dihydroxy-3-methylpentanoate isomeroreductase;(R)-2,3-dihydroxy-3-methylpentanoate:NADP+ oxidoreductase (isomerizing) | (S)-2-aceto-2-hydroxybutanoate + NADPH + H+ => (R)-2,3-dihydroxy-3-methylpentanoate + NADP+ | system | 1.1.1.86 | WP_059239483.1 | -
2,3-dihydroxy-3-methylvalerate hydro-lyase;(R)-2,3-dihydroxy-3-methylpentanoate dehydratase;dihydroxy-acid dehydratase | (R)-2,3-dihydroxy-3-methylpentanoate => (S)-3-methyl-2-oxopentanoate + H2O | system | 4.2.1.9 | WP_001127387.1 | -

Subsystem: L-isoleucine biosynthesis III